AGORA2 Mobiluncus mulieris ATCC 35243, a genome-scale metabolic model of Mobiluncus mulieris ATCC 35243: subsystems with one or two reactions
Reactions are grouped by the subsystem they have in other AGORA2 strains.

Biotin metabolism
1. adenosylmethionine-8-amino-7-oxononanoate transaminase (AMAOTr), EC 2.6.1.62
   8-Amino-7-oxononanoate + S-Adenosyl-L-methionine <=> S-Adenosyl-4-methylthio-2-oxobutanoate + 7,8-Diaminononanoate  (cytoplasm)
   Genes: HMPREF0577_RS05910

Glutathione metabolism
1. Alanyl Aminopeptidase (Cys-Gly) (AMPTASECG), EC 3.4.11.1, 3.4.11.2, 3.4.11.23, 3.4.13.-, 3.4.13.18
   L-cysteinylglycine + H2O => L-cysteine + Glycine  (cytoplasm)
   Genes: HMPREF0577_RS07145 or HMPREF0577_RS05255 or HMPREF0577_RS04510 or HMPREF0577_RS06260 or HMPREF0577_RS06300
2. Gamma-glutamyltransferase (GGTA), EC 2.3.2.2
   L-cysteinylglycine + L-glutamate => Reduced glutathione + H2O  (cytoplasm)

Drug metabolism
1. Cytidine Deaminase (Gemcitabine) (DFDCYTDD)
   Gemcitabine + H2O + H+ => 2,2-Difluorodeoxyuridine + Ammonium  (cytoplasm)
   Genes: 585199.3.658.peg

Nucleotide sugar metabolism
1. Glucose-1-Phosphate Thymidylyltransferase (G1PTT), EC 2.7.7.24
   dTTP + D-Glucose 1-phosphate + H+ => dTDP-glucose(2-) + Diphosphate  (cytoplasm)
   Genes: HMPREF0577_RS02885
2. DTDPglucose 4, 6-Dehydratase (TDPGDH), EC 4.2.1.46
   dTDP-glucose(2-) => dTDP-4-dehydro-6-deoxy-alpha-D-glucose(2-) + H2O  (cytoplasm)
   Genes: HMPREF0577_RS02875

Urea cycle
1. L-Glutamate 5-Semialdehyde Dehydratase (Spontaneous) (G5SADs)
   L-Glutamate 5-semialdehyde => 1-Pyrroline-5-carboxylate + H2O + H+  (cytoplasm)
2. ornithine carbamoyltransferase (OCBT), EC 2.1.3.3
   Carbamoyl phosphate + Ornithine <=> L-citrulline + H+ + phosphate  (cytoplasm)
   Genes: HMPREF0577_RS05980

tRNA Charging
1. glutamyl-tRNA reductase (GLUTRR), EC 1.2.1.70
   L-Glutamyl-tRNA(Glu) + H+ + NADPH => L-Glutamate 1-semialdehyde + NADP+ + tRNA (Glu)  (cytoplasm)
   Genes: HMPREF0577_RS09050
2. Glutamyl-tRNA synthetase (GLUTRS), EC 6.1.1.17
   ATP + L-glutamate + tRNA (Glu) => AMP + L-Glutamyl-tRNA(Glu) + Diphosphate  (cytoplasm)
   Genes: HMPREF0577_RS01070

Tetrahydrobiopterin metabolism
1. GTP Cyclohydrolase I (GTPCI), EC 3.5.4.16
   GTP + H2O => 7,8-dihydroneopterin 3-triphosphate(4-) + Formate + H+  (cytoplasm)
   Genes: HMPREF0577_RS07415

Tryptophan metabolism
1. indole-3-glycerol-phosphate synthase (IGPS), EC 4.1.1.48
   1-(2-Carboxyphenylamino)-1-deoxy-D-ribulose 5-phosphate + H+ => C-(3-Indolyl)-glycerol 3-phosphate + CO2 + H2O  (cytoplasm)
   Genes: HMPREF0577_RS03655

Histidine metabolism
1. Imidazole Acetaldeyde Dehydrogenase (IMACTD), EC 1.2.1.3
   H2O + imidazole-4-acetaldehyde + NAD+ => 2 H+ + imidazol-4-ylacetate + NADH  (cytoplasm)
   Genes: HMPREF0577_RS07350 or HMPREF0577_RS05180

Oxidative phosphorylation
1. Inorganic Diphosphatase (PPA), EC 3.6.1.1
   H2O + Diphosphate => H+ + 2 phosphate  (cytoplasm)
   Genes: HMPREF0577_RS07650

Plant polysaccharide degradation
1. sucrose hydrolyzing enzyme (SUCR), EC 3.2.1.26
   H2O + Sucrose => D-Fructose + D-glucose  (cytoplasm)
   Genes: HMPREF0577_RS10980

Lipopolysaccharide biosynthesis
1. dTDP-4-dehydrorhamnose reductase, reversible (TDPDRRr), EC 1.1.1.133
   dTDP-4-dehydro-6-deoxy-L-mannose(2-) + H+ + NADPH <=> dTDP-L-rhamnose + NADP+  (cytoplasm)
   Genes: HMPREF0577_RS02880

ROS detoxification
1. hydrogen peroxide reductase (thioredoxin) (THIORDXi), EC 1.11.1.7
   Hydrogen peroxide + Reduced thioredoxin => 2 H2O + Oxidized thioredoxin  (cytoplasm)
   Genes: HMPREF0577_RS08855

Thiamine metabolism
1. Thiamin Pyrophosphokinase (Ec 2.7.6.2) (TMDPK)
   ATP + Thiamin => AMP + H+ + Thiamine diphosphate  (cytoplasm)
   Genes: HMPREF0577_RS08340

Others
1. Peptide-methionine thioredoxin-disulfide S-oxidoreductase (TRDOXOX)
   H2O + Peptide-L-methionine + Oxidized thioredoxin <=> Peptide-L-methionine (R)-S-oxide + Reduced thioredoxin  (cytoplasm)
   Genes: HMPREF0577_RS04625

Sulfur metabolism
1. Thioredoxin reductase (EC 1.8.1.9) (TRDRr)
   H+ + NADPH + Oxidized thioredoxin <=> NADP+ + Reduced thioredoxin  (cytoplasm)
   Genes: HMPREF0577_RS08850 or HMPREF0577_RS08180